Cardiolipin Biosynthesis CL(a-13:0/i-21:0/i-15:0/18:2(9Z,11Z))[rac] (SMP0529216)

Organism: Mus musculus
Category: Metabolite Pathway / Metabolic

Description
Cardiolipin (CL) is an important component of the inner mitochondrial membrane where it constitutes about 20% of the total lipid composition. It is essential for the optimal function of numerous enzymes that are involved in mitochondrial energy metabolism (Wikipedia). Cardiolipin biosynthesis occurs mainly in the mitochondria, but there also exists an alternative synthesis route for CDP-diacylglycerol that takes place in the endoplasmic reticulum. This second route may supplement this pathway. All membrane-localized enzymes are coloured dark green in the image. First, dihydroxyacetone phosphate (or glycerone phosphate) from glycolysis is used by the cytosolic enzyme glycerol-3-phosphate dehydrogenase [NAD(+)] to synthesize sn-glycerol 3-phosphate. Second, the mitochondrial outer membrane enzyme glycerol-3-phosphate acyltransferase esterifies an acyl-group to the sn-1 position of sn-glycerol 3-phosphate to form 1-acyl-sn-glycerol 3-phosphate (lysophosphatidic acid or LPA). Third, the enzyme 1-acyl-sn-glycerol-3-phosphate acyltransferase converts LPA into phosphatidic acid (PA or 1,2-diacyl-sn-glycerol 3-phosphate) by esterifying an acyl-group to the sn-2 position of the glycerol backbone. PA is then transferred to the inner mitochondrial membrane to continue cardiolipin synthesis. Fourth, magnesium-dependent phosphatidate cytidylyltransferase catalyzes the conversion of PA into CDP-diacylglycerol. Fifth, CDP-diacylglycerol--glycerol-3-phosphate 3-phosphatidyltransferase synthesizes phosphatidylglycerophosphate (PGP). Sixth, phosphatidylglycerophosphatase and protein-tyrosine phosphatase dephosphorylates PGP to form phosphatidylglycerol (PG). Last, cardiolipin synthase catalyzes the synthesis of cardiolipin by transferring a phosphatidyl group from a second CDP-diacylglycerol to PG. It requires a divalent metal cation cofactor.

Proteins
Glycerol-3-phosphate dehydrogenase [NAD(+)], cytoplasmic (Gpd1, P13707); Glycerol-3-phosphate dehydrogenase [NAD(+)], cytoplasmic (Gpd1, Q5DTS5); 1-Acyl-sn-glycerol-3-phosphate acyltransferase epsilon (Agpat5, Q9D1E8); 1-acyl-sn-glycerol-3-phosphate acyltransferase epsilon (Agpat5, Q8CGN6); Phosphatidate cytidylyltransferase 2 (Cds2, Q99L43); Phosphatidate cytidylyltransferase 2 (Cds2, Q6NSU1); CDP-diacylglycerol--glycerol-3-phosphate 3-phosphatidyltransferase, mitochondrial (Pgs1, Q8BHF7); CDP-diacylglycerol--glycerol-3-phosphate 3-phosphatidyltransferase, mitochondrial (Pgs1, Q8R4R7); Phosphatidylglycerophosphatase and protein-tyrosine phosphatase 1 (Ptpmt1, Q66GT5); Phosphatidylglycerophosphatase and protein-tyrosine phosphatase 1 (Ptpmt1, Q9D622); Glycerol-3-phosphate acyltransferase; Cardiolipin synthase

Genes in the diagram
Gpam, Crls1

Metabolites
Anteisotridecanoyl-CoA; CDP-DG(a-13:0/i-21:0); CDP-DG(i-15:0/18:2(9Z,11Z)); Coenzyme A; Cytidine monophosphate; Cytidine triphosphate; Dihydroxyacetone phosphate; Glycerol 3-phosphate; Hydrogen Ion; Isoheneicosanoyl-CoA; LysoPA(a-13:0/0:0); NAD; NADH; PA(a-13:0/i-21:0); PG(16:0/16:0); PGP(a-13:0/i-21:0); Phosphate; Pyrophosphate; Water

Reactions among these elements
1. Dihydroxyacetone phosphate + NADH => Glycerol 3-phosphate + NAD; catalysed by Glycerol-3-phosphate dehydrogenase [NAD(+)], cytoplasmic (Gpd1)
2. Anteisotridecanoyl-CoA + Glycerol 3-phosphate => Coenzyme A + LysoPA(a-13:0/0:0); catalysed by Glycerol-3-phosphate acyltransferase
3. LysoPA(a-13:0/0:0) + Isoheneicosanoyl-CoA => PA(a-13:0/i-21:0) + Coenzyme A; catalysed by 1-Acyl-sn-glycerol-3-phosphate acyltransferase epsilon
4. Cytidine triphosphate + PA(a-13:0/i-21:0) => Pyrophosphate + CDP-DG(a-13:0/i-21:0); catalysed by Phosphatidate cytidylyltransferase 2
5. CDP-DG(a-13:0/i-21:0) + Glycerol 3-phosphate => PGP(a-13:0/i-21:0) + Cytidine monophosphate; catalysed by CDP-diacylglycerol--glycerol-3-phosphate 3-phosphatidyltransferase, mitochondrial

References
PMID 3027100, PMID 3755721, PMID 3015943, PMID 1721057, PMID 16682971, PMID 16141072